One subsystem of Path2Models BMID000000141387, a genome-scale metabolic model of Bifidobacterium longum subsp. longum (strain BBMN68): 1 reaction and 1 gene.
The model assigns no subsystems; reactions are grouped by the KEGG pathway of their KEGG reaction, so a group may be only a fragment of its pathway. Arrows are two-way because the pipeline did not curate directions.

1. Aldehyde:NAD+ oxidoreductase, EC 1.2.1.3
   H2O + perillyl aldehyde + NAD(+) <=> 2 H(+) + NADH(2-) + perillate  (intracellular)
   Genes: BBMN68_872

Subsystem: Limonene and pinene degradation